icosapentaenoate biosynthesis II (6-desaturase, mammals) in an organism or community that the file does not name
Subsystem of Mergem of CHO translated to metanetx (mergem v1.1.0) (natJimenez/eukaryo_methods), a genome-scale metabolic model of an organism or community that the file does not name. It holds 7 reactions and 29 genes.

- α-linolenate + ATP + coenzyme A -> α-linolenoyl-CoA + diphosphate + AMP in the cytosol. long-chain fatty acid-CoA ligase, encoded by gp_EGV__NINE____TWO____ZERO____SEVEN____FIVE______FOUR____SIX______ONE__ or gp_EGW__ZERO____SIX____SEVEN____SIX____FOUR______FOUR____SIX______ONE__ or gp_EGV__NINE____SEVEN____FOUR____SEVEN____NINE______FOUR____SIX______ONE__ or gp_EGW__ONE____THREE____ZERO____FIVE____EIGHT______FOUR____SIX______ONE__ or gp_EGV__NINE____EIGHT____ONE____THREE____FIVE______FOUR____SIX______ONE__ or gp_EGV__NINE____THREE____SEVEN____THREE____SEVEN______FOUR____SIX______ONE__ or gp_EGW__ZERO____ZERO____ONE____EIGHT____ZERO______FOUR____SIX______ONE__ or gp_EGW__ZERO____FOUR____NINE____NINE____SIX______FOUR____SIX______ONE__ or gp_EGW__ZERO____NINE____SEVEN____NINE____TWO______FOUR____SIX______ONE__ or gp_EGV__NINE____SEVEN____FOUR____SEVEN____SEVEN______FOUR____SIX______ONE__ or gp_EGW__ZERO____NINE____SEVEN____NINE____ONE______FOUR____SIX______ONE__ or gp_EGV__NINE____FOUR____EIGHT____FIVE____ZERO______FOUR____SIX______ONE__ or gp_EGW__ZERO____FOUR____EIGHT____TWO____EIGHT______FOUR____SIX______ONE__ or gp_EGW__ONE____THREE____EIGHT____ZERO____FIVE______FOUR____SIX______ONE__ or gp_EGW__ZERO____THREE____SEVEN____FOUR____NINE______FOUR____SIX______ONE__.
- α-linolenoyl-CoA + dioxygen + 2 a ferrocytochrome b5 + 2 H+ -> stearidonoyl-CoA + 2 H2O + 2 a ferricytochrome b5 in the cytosol. α-linolenoyl-CoA Δ6-desaturase, encoded by gp_EGW__ONE____FOUR____FOUR____ZERO____THREE______FOUR____SIX______ONE__ or gp_EGW__ONE____ONE____SEVEN____FIVE____TWO______FOUR____SIX______ONE__ or gp_EGW__ONE____TWO____NINE____THREE____SEVEN______FOUR____SIX______ONE__ or gp_EGW__ZERO____ONE____FIVE____TWO____NINE______FOUR____SIX______ONE__.
- malonyl-CoA + stearidonoyl-CoA + H+ -> (8Z,11Z,14Z,17Z)-3-oxoicosatetraenoyl-CoA + coenzyme A + CO2 in the cytosol. RXN-16019, no gene assigned.
- (8Z,11Z,14Z,17Z)-3-oxoicosatetraenoyl-CoA + NAD(P)H + H+ -> (3R,8Z,11Z,14Z,17Z)-3-hydroxyicosatetraenoyl-CoA + NAD(P)+ in the cytosol. RXN-16020, encoded by gp_EGW__ONE____THREE____ONE____ONE____FOUR______FOUR____SIX______ONE__ or gp_EGV__NINE____FOUR____ONE____TWO____FIVE______FOUR____SIX______ONE__.
- (3R,8Z,11Z,14Z,17Z)-3-hydroxyicosatetraenoyl-CoA -> (2E,8Z,11Z,14Z,17Z)-icosapentaenoyl-CoA + H2O in the cytosol. RXN-16021, encoded by gp_EGW__ONE____ZERO____NINE____SEVEN____FOUR______FOUR____SIX______ONE__ or gp_EGV__NINE____SIX____FOUR____ONE____ZERO______FOUR____SIX______ONE__ or gp_EGV__NINE____FIVE____EIGHT____EIGHT____SEVEN______FOUR____SIX______ONE__ or gp_EGW__ZERO____TWO____ZERO____FIVE____THREE______FOUR____SIX______ONE__.
- (2E,8Z,11Z,14Z,17Z)-icosapentaenoyl-CoA + a reduced two electron carrier -> (8Z,11Z,14Z,17Z)-icosatetraenoyl-CoA + an oxidized electron carrier in the cytosol. RXN-16022, encoded by gp_EGW__ZERO____ZERO____SIX____FIVE____EIGHT______FOUR____SIX______ONE__ or gp_EGV__NINE____FOUR____FOUR____ONE____TWO______FOUR____SIX______ONE__ or gp_EGW__ZERO____THREE____TWO____NINE____SEVEN______FOUR____SIX______ONE__ or gp_EGW__ZERO____SIX____EIGHT____ONE____ZERO______FOUR____SIX______ONE__.
- (8Z,11Z,14Z,17Z)-icosatetraenoyl-CoA + dioxygen + 2 a ferrocytochrome b5 + 2 H+ -> (5Z,8Z,11Z,14Z,17Z)-icosapentaenoyl-CoA + 2 H2O + 2 a ferricytochrome b5 in the cytosol. eicosatetraenoyl-CoA Δ5 desaturase, encoded by gp_EGW__ONE____FOUR____FOUR____ZERO____THREE______FOUR____SIX______ONE__ or gp_EGW__ONE____ONE____SEVEN____FIVE____TWO______FOUR____SIX______ONE__ or gp_EGW__ONE____TWO____NINE____THREE____SEVEN______FOUR____SIX______ONE__ or gp_EGW__ZERO____ONE____FIVE____TWO____NINE______FOUR____SIX______ONE__.

Genes: gp_EGW__ZERO____ZERO____SIX____FIVE____EIGHT______FOUR____SIX______ONE__, gp_EGV__NINE____FOUR____FOUR____ONE____TWO______FOUR____SIX______ONE__, gp_EGW__ZERO____THREE____TWO____NINE____SEVEN______FOUR____SIX______ONE__, gp_EGW__ZERO____SIX____EIGHT____ONE____ZERO______FOUR____SIX______ONE__, gp_EGW__ONE____FOUR____FOUR____ZERO____THREE______FOUR____SIX______ONE__, gp_EGW__ONE____ONE____SEVEN____FIVE____TWO______FOUR____SIX______ONE__, gp_EGW__ONE____TWO____NINE____THREE____SEVEN______FOUR____SIX______ONE__, gp_EGW__ZERO____ONE____FIVE____TWO____NINE______FOUR____SIX______ONE__, gp_EGW__ONE____THREE____ONE____ONE____FOUR______FOUR____SIX______ONE__, gp_EGV__NINE____FOUR____ONE____TWO____FIVE______FOUR____SIX______ONE__, gp_EGV__NINE____TWO____ZERO____SEVEN____FIVE______FOUR____SIX______ONE__, gp_EGW__ZERO____SIX____SEVEN____SIX____FOUR______FOUR____SIX______ONE__, gp_EGV__NINE____SEVEN____FOUR____SEVEN____NINE______FOUR____SIX______ONE__, gp_EGW__ONE____THREE____ZERO____FIVE____EIGHT______FOUR____SIX______ONE__, gp_EGV__NINE____EIGHT____ONE____THREE____FIVE______FOUR____SIX______ONE__, gp_EGV__NINE____THREE____SEVEN____THREE____SEVEN______FOUR____SIX______ONE__, gp_EGW__ZERO____ZERO____ONE____EIGHT____ZERO______FOUR____SIX______ONE__, gp_EGW__ZERO____FOUR____NINE____NINE____SIX______FOUR____SIX______ONE__, gp_EGW__ZERO____NINE____SEVEN____NINE____TWO______FOUR____SIX______ONE__, gp_EGV__NINE____SEVEN____FOUR____SEVEN____SEVEN______FOUR____SIX______ONE__, gp_EGW__ZERO____NINE____SEVEN____NINE____ONE______FOUR____SIX______ONE__, gp_EGV__NINE____FOUR____EIGHT____FIVE____ZERO______FOUR____SIX______ONE__, gp_EGW__ZERO____FOUR____EIGHT____TWO____EIGHT______FOUR____SIX______ONE__, gp_EGW__ONE____THREE____EIGHT____ZERO____FIVE______FOUR____SIX______ONE__, gp_EGW__ZERO____THREE____SEVEN____FOUR____NINE______FOUR____SIX______ONE__, gp_EGW__ONE____ZERO____NINE____SEVEN____FOUR______FOUR____SIX______ONE__, gp_EGV__NINE____SIX____FOUR____ONE____ZERO______FOUR____SIX______ONE__, gp_EGV__NINE____FIVE____EIGHT____EIGHT____SEVEN______FOUR____SIX______ONE__, gp_EGW__ZERO____TWO____ZERO____FIVE____THREE______FOUR____SIX______ONE__